Phycisphaera-mikurensis (paromita98/RECONSTRUCTION-OF-GENOME-SCALE-METABOLIC-MODEL): pyridine nucleotide cycling (plants)
Organism: Phycisphaera mikurensis
25 reactions and 2 genes.

1. NAD+ phosphohydrolase, EC 3.6.1.23, 3.6.1.9, 3.6.1.19
   H2O + NAD => 2 H+ + AMP + Nicotinamide ribonucleotide  (cytosol)
   KEGG R00103; MetaNetX MNXR101861

2. ATP:nicotinamide-nucleotide adenylyltransferase, EC 2.7.7.18
   ATP + Nicotinamide ribonucleotide <=> NAD + PPi  (cytosol)
   KEGG R00137; MetaNetX MNXR95841

3. Nicotinamide ribonucleotide phosphohydrolase, EC 3.1.3.5
   H2O + Nicotinamide ribonucleotide => Phosphate + N-Ribosylnicotinamide  (cytosol)
   KEGG R02323; MetaNetX MNXR101970

4. Adenosine 5'-monophosphate phosphohydrolase, EC 3.1.3.5
   H2O + AMP => Phosphate + Adenosine  (cytosol)
   KEGG R00183; MetaNetX MNXR102037

5. Cytidine-5'-monophosphate phosphohydrolase, EC 3.1.3.5
   H2O + CMP => Phosphate + Cytidine  (cytosol)
   KEGG R00511; MetaNetX MNXR102034

6. Uridine 5'-monophosphate phosphohydrolase, EC 3.1.3.5
   H2O + UMP => Phosphate + Uridine  (cytosol)
   KEGG R00963; MetaNetX MNXR102032

7. Uridine ribohydrolase, EC 3.2.2.3
   H2O + Uridine <=> Uracil + D-Ribose  (cytosol)
   Genes: NC_017080_1_1451310_1453016
   KEGG R01080; MetaNetX MNXR105161

8. Uridine ribohydrolase, EC 3.2.2.3
   H2O + Uridine <=> Uracil + beta-D-Ribofuranose  (cytosol)
   Genes: NC_017080_1_1451310_1453016

9. Inosine 5'-monophosphate phosphohydrolase, EC 3.1.3.5
   H2O + IMP => Phosphate + Inosine  (cytosol)
   KEGG R01126; MetaNetX MNXR102030

10. Guanosine 5'-monophosphate phosphohydrolase, EC 3.1.3.5
   H2O + GMP => Phosphate + Guanosine  (cytosol)
   KEGG R01227; MetaNetX MNXR100381

11. Thymidylate 5'-phosphohydrolase, EC 3.1.3.5
   H2O + dTMP => Phosphate + Thymidine  (cytosol)
   KEGG R01569; MetaNetX MNXR102035

12. 2'-Deoxycytidine 5'-monophosphate phosphohydrolase, EC 3.1.3.5
   H2O + dCMP => Phosphate + Deoxycytidine  (cytosol)
   KEGG R01664; MetaNetX MNXR102033

13. Nicotinate D-ribonucleotide:diphosphate phosphoribosyltransferase, EC 6.3.4.21, 2.4.2.11
   PRPP + Niacin => PPi + Nicotinate ribonucleotide  (cytosol)
   Genes: NC_017080_1_3608516_3609610

14. ATP:nicotinamide-nucleotide adenylyltransferase, EC 2.7.7.18
   ATP + Nicotinate ribonucleotide <=> PPi + Deamido-NAD  (cytosol)
   KEGG R03005; MetaNetX MNXR101978

15. deamido-NAD+:ammonia ligase (AMP-forming), EC 6.3.5.1
   NH3 + ATP + Deamido-NAD => 2 H+ + NAD + AMP + PPi  (cytosol)
   KEGG R00189; MetaNetX MNXR101897

16. Deamido-NAD+:L-glutamine amido-ligase (AMP-forming), EC 6.3.5.1
   H2O + ATP + L-Glutamine + Deamido-NAD => 2 H+ + NAD + L-Glutamate + AMP + PPi  (cytosol)
   KEGG R00257; MetaNetX MNXR97678

17. Deamino-NAD+ nucleotidohydrolase, EC 3.6.1.23, 3.6.1.9, 3.6.1.19
   H2O + Deamido-NAD => 2 H+ + AMP + Nicotinate ribonucleotide  (cytosol)
   KEGG R03004; MetaNetX MNXR97624

18. Nicotinate D-ribonucleotide phosphohydrolase, EC 3.1.3.5
   H2O + Nicotinate ribonucleotide => Phosphate + Nicotinate D-ribonucleoside  (cytosol)
   KEGG R03346; MetaNetX MNXR102027

19. 2'-Deoxyguanosine 5'-monophosphate phosphohydrolase, EC 3.1.3.5
   H2O + dGMP => Phosphate + Deoxyguanosine  (cytosol)
   KEGG R01968; MetaNetX MNXR102038

20. 2'-Deoxyadenosine 5'-monophosphate phosphohydrolase, EC 3.1.3.5
   H2O + dAMP => Phosphate + Deoxyadenosine  (cytosol)
   KEGG R02088; MetaNetX MNXR102036

21. 2'-Deoxyuridine 5'-monophosphate phosphohydrolase, EC 3.1.3.5
   H2O + dUMP => Phosphate + Deoxyuridine  (cytosol)
   KEGG R02102; MetaNetX MNXR102028

22. Xanthosine 5'-phosphate phosphohydrolase, EC 3.1.3.5
   H2O + XMP => Phosphate + Xanthosine  (cytosol)
   KEGG R02719; MetaNetX MNXR102029

23. 5'-ribonucleotide phosphohydrolase, EC 3.1.3.5
   H2O + 5'-Ribonucleotide => H+ + Phosphate + Ribonucleoside  (cytosol)
   KEGG R07297; MetaNetX MNXR110972

24. nicotinic acid mononucleotide pyrophosphorylase, EC 6.3.4.21, 2.4.2.11
   H2O + ATP + PRPP + Niacin => H+ + ADP + Phosphate + PPi + Nicotinate ribonucleotide  (cytosol)
   Genes: NC_017080_1_3608516_3609610
   KEGG R01724; MetaNetX MNXR101909

25. 5'-nucleotidase (dIMP), EC 3.1.3.5
   H2O + dIMP => Phosphate + Deoxyinosine  (cytosol)